Fructose and mannose metabolism in Ligilactobacillus salivarius
Subsystem of Lactobacillus salivarius strain CCuG47171 (Tjmoutinho/Lactobacillus), a genome-scale metabolic model of Ligilactobacillus salivarius. It holds 12 reactions and 14 genes.
The model file names no subsystems; reactions are grouped by the subsystem or pathway that their identifiers have in BiGG, VMH, KEGG or MetaCyc, so a group may be only a fragment of its pathway.

reaction | equation | compartment | EC | gene rule | PMID
D-sorbitol-6-phosphate:NAD 2-oxidoreductase | NAD + Sorbitol 6-phosphate <-> NADH + H+ + D-fructose-6-phosphate | cytosol | 1.1.1.140 | 1624__SBML_DOT=SBML_DOT__peg_._1318 or 1624__SBML_DOT=SBML_DOT__peg_._1318 | -
ATP:6-deoxy-L-galactose 1-phosphotransferase | ATP + L-Fucose <-> ADP + H+ + L-Fucose 1-phosphate | cytosol | 2.7.1.52 | 1624__SBML_DOT=SBML_DOT__peg_._1071 | -
ATP:D-fructose 1-phosphotransferase | ATP + D-Fructose <-> ADP + H+ + D-fructose-1-phosphate | cytosol | 2.7.1.3 | 1624__SBML_DOT=SBML_DOT__peg_._734 | -
ATP:D-fructose-1-phosphate 6-phosphotransferase | ATP + D-fructose-1-phosphate <-> ADP + H+ + D-fructose-1,6-bisphosphate | cytosol | 2.7.1.56 | 1624__SBML_DOT=SBML_DOT__peg_._1071 or 1624__SBML_DOT=SBML_DOT__peg_._1518 | -
D-Fructose 1-phosphate D-glyceraldehyde-3-phosphate-lyase | D-fructose-1-phosphate <-> Glycerone-phosphate + D-Glyceraldehyde | cytosol | 4.1.2.13 | 1624__SBML_DOT=SBML_DOT__peg_._1614 | -
L-Rhamnulose-1-phosphate lactaldehyde-lyase | L-Rhamnulose 1-phosphate <-> Glycerone-phosphate + L-Lactaldehyde | cytosol | 4.1.2.19 | 1624__SBML_DOT=SBML_DOT__peg_._1222 or 1624__SBML_DOT=SBML_DOT__peg_._697 | -
ATP:D-glyceraldehyde 3-phosphotransferase | ATP + D-Glyceraldehyde <-> ADP + H+ + Glyceraldehyde3-phosphate | cytosol | 2.7.1.28 | 1624__SBML_DOT=SBML_DOT__peg_._900 | -
L-fucose aldose-ketose-isomerase | L-Fucose <-> L-Fuculose | cytosol | 5.3.1.25, 5.3.1.3 | 1624__SBML_DOT=SBML_DOT__peg_._1386 or 1624__SBML_DOT=SBML_DOT__peg_._1387 | -
ATP:L-fuculose 1-phosphotransferase | ATP + L-Fuculose <-> ADP + H+ + L-Fuculose1-phosphate | cytosol | 2.7.1.51 | 1624__SBML_DOT=SBML_DOT__peg_._1385 | -
L-Rhamnose ketol-isomerase | L-Rhamnose <-> L-Rhamnulose | cytosol | 5.3.1.14 | 1624__SBML_DOT=SBML_DOT__peg_._1221 or 1624__SBML_DOT=SBML_DOT__peg_._1221 | -
ATP:L-rhamnulose 1-phosphotransferase | ATP + L-Rhamnulose <-> ADP + H+ + L-Rhamnulose 1-phosphate | cytosol | 2.7.1.5 | 1624__SBML_DOT=SBML_DOT__peg_._1219 | -
D-Mannose 6-phosphate 1,6-phosphomutase | D-mannose-6-phosphate <-> D-Mannose1-phosphate | cytosol | 5.4.2.8 | 1624__SBML_DOT=SBML_DOT__peg_._265 | -